Pathway: Biosynthesis of cofactors - Listeria seeligeri
KEGG pathway lsg01240
Organism: Listeria seeligeri (Prokaryotes > Bacteria > Bacilli > Listeria)
Genes are placed on KEGG's reference pathway by orthology. The organism may not use every step.
Class: Pathway map

Cobalamin biosynthesis, anaerobic, uroporphyrinogen III => sirohydrochlorin => cobyrinate a,c-diamide (module M00924, complete in this genome):
Step 1: Uroporphyrinogen III => Precorrin 2. 2 S-Adenosyl-L-methionine + Uroporphyrinogen III <=> 2 S-Adenosyl-L-homocysteine + Precorrin 2 (R03194, EC 2.1.1.107). Catalysed by uroporphyrinogen III methyltransferase / synthase: lse_1080.
Step 2: Precorrin 2 => Sirohydrochlorin. Precorrin 2 + NAD+ <=> Sirohydrochlorin + NADH + H+ (R03947, EC 1.3.1.76). Catalysed by precorrin-2 dehydrogenase: lse_1017.
Step 3: Sirohydrochlorin => Cobalt-sirohydrochlorin. Sirohydrochlorin + Cobalt ion <=> Cobalt-sirohydrochlorin + 2 H+ (R05807, EC 4.99.1.3). Catalysed by sirohydrochlorin cobaltochelatase: cbiK (lse_1081).
Step 4: Cobalt-sirohydrochlorin => Cobalt-factor III. Cobalt-sirohydrochlorin + S-Adenosyl-L-methionine <=> Cobalt-factor III + S-Adenosyl-L-homocysteine (R05808, EC 2.1.1.151). Catalysed by precorrin-2/cobalt-factor-2 C20-methyltransferase: cbiL (lse_1082).
Step 5: Cobalt-factor III => Cobalt-precorrin 4. S-Adenosyl-L-methionine + Cobalt-factor III + Reduced acceptor <=> S-Adenosyl-L-homocysteine + Cobalt-precorrin 4 + Acceptor (R11580, EC 2.1.1.272). Catalysed by precorrin-3B C17-methyltransferase / cobalt-factor III methyltransferase: cbiH (lse_1078).
Step 6: Cobalt-precorrin 4 => Cobalt-precorrin 5A. Cobalt-precorrin 4 + S-Adenosyl-L-methionine <=> Cobalt-precorrin 5A + S-Adenosyl-L-homocysteine (R05810, EC 2.1.1.271). Catalysed by precorrin-4/cobalt-precorrin-4 C11-methyltransferase: cbiF (lse_1076).
Step 7: Cobalt-precorrin 5A => Cobalt-precorrin 5B. Cobalt-precorrin 5A + H2O <=> Cobalt-precorrin 5B + Acetaldehyde (R07772, EC 3.7.1.12). Catalysed by cobalt-precorrin 5A hydrolase: cbiG (lse_1077).
Step 8: Cobalt-precorrin 5B => Cobalt-precorrin 6. Cobalt-precorrin 5B + S-Adenosyl-L-methionine <=> Cobalt-precorrin 6 + S-Adenosyl-L-homocysteine (R07773, EC 2.1.1.195). Catalysed by cobalt-precorrin-5B (C1)-methyltransferase: cbiD (lse_1073).
Step 9: Cobalt-precorrin 6 => Cobalt-dihydro-precorrin 6. Cobalt-precorrin 6 + NADH + H+ <=> Cobalt-dihydro-precorrin 6 + NAD+ (R05812, EC 1.3.1.106). Catalysed by precorrin-6A/cobalt-precorrin-6A reductase: cbiJ (lse_1079).
Step 10: Cobalt-dihydro-precorrin 6 => Cobalt-precorrin 7. Cobalt-dihydro-precorrin 6 + S-Adenosyl-L-methionine <=> Cobalt-precorrin 7 + S-Adenosyl-L-homocysteine + CO2 (R07774, EC 2.1.1.196). Catalysed by cobalt-precorrin-6B (C15)-methyltransferase: cbiT (lse_1075).
Step 11: Cobalt-precorrin 7 => Cobalt-precorrin 8. Cobalt-precorrin 7 + S-Adenosyl-L-methionine <=> Cobalt-precorrin 8 + S-Adenosyl-L-homocysteine (R07775, EC 2.1.1.289). Catalysed by cobalt-precorrin-7 (C5)-methyltransferase: cbiE (lse_1074).
Step 12: Cobalt-precorrin 8 <=> Cobyrinate (R05814, EC 5.4.99.60). Catalysed by precorrin-8X/cobalt-precorrin-8 methylmutase: cbiC (lse_1072).
Step 13: Cobyrinate => Cob(II)yrinate a,c diamide. Cobyrinate + 2 L-Glutamine + 2 ATP + 2 H2O <=> Cob(II)yrinate a,c diamide + 2 L-Glutamate + 2 ADP + 2 Orthophosphate (R05815, EC 6.3.5.11). Catalysed by cobyrinic acid a,c-diamide synthase: cbiA (lse_1070).

Menaquinone biosynthesis, chorismate (+ polyprenyl-PP) => menaquinol (module M00116, complete in this genome):
Step 1: Chorismate <=> Isochorismate (R01717, EC 5.4.4.2). Catalysed by menaquinone-specific isochorismate synthase: lse_1644.
Step 2: Isochorismate => 2-Succinyl-5-enolpyruvyl-6-hydroxy-3-cyclohexene-1-carboxylate. Isochorismate + 2-Oxoglutarate <=> 2-Succinyl-5-enolpyruvyl-6-hydroxy-3-cyclohexene-1-carboxylate + CO2 (R08165, EC 2.2.1.9). Catalysed by 2-succinyl-5-enolpyruvyl-6-hydroxy-3-cyclohexene-1-carboxylate synthase: menD (lse_1643).
Step 3: 2-Succinyl-5-enolpyruvyl-6-hydroxy-3-cyclohexene-1-carboxylate => (1R,6R)-6-Hydroxy-2-succinylcyclohexa-2,4-diene-1-carboxylate. 2-Succinyl-5-enolpyruvyl-6-hydroxy-3-cyclohexene-1-carboxylate <=> (1R,6R)-6-Hydroxy-2-succinylcyclohexa-2,4-diene-1-carboxylate + Pyruvate (R08166, EC 4.2.99.20). Catalysed by 2-succinyl-6-hydroxy-2,4-cyclohexadiene-1-carboxylate synthase: lse_1642.
Step 4: (1R,6R)-6-Hydroxy-2-succinylcyclohexa-2,4-diene-1-carboxylate => 2-Succinylbenzoate. 2-Succinylbenzoate + H2O <=> (1R,6R)-6-Hydroxy-2-succinylcyclohexa-2,4-diene-1-carboxylate (R04031, EC 4.2.1.113). Catalysed by o-succinylbenzoate synthase: lse_2420.
Step 5: 2-Succinylbenzoate => 2-Succinylbenzoyl-CoA. ATP + 2-Succinylbenzoate + CoA <=> AMP + Diphosphate + 2-Succinylbenzoyl-CoA (R04030, EC 6.2.1.26). Catalysed by o-succinylbenzoate---CoA ligase: menE (lse_1640).
Step 6: 2-Succinylbenzoyl-CoA => 1,4-Dihydroxy-2-naphthoyl-CoA. 2-Succinylbenzoyl-CoA <=> 1,4-Dihydroxy-2-naphthoyl-CoA + H2O (R07263, EC 4.1.3.36). Catalysed by naphthoate synthase: menB (lse_1641).
Step 7: 1,4-Dihydroxy-2-naphthoyl-CoA => 1,4-Dihydroxy-2-naphthoate. 1,4-Dihydroxy-2-naphthoyl-CoA + H2O <=> 1,4-Dihydroxy-2-naphthoate + CoA (R07262, EC 3.1.2.28). Catalysed by 1,4-dihydroxy-2-naphthoyl-CoA hydrolase: lse_2290.
Step 8: 1,4-Dihydroxy-2-naphthoate + all-trans-Polyprenyl diphosphate => Demethylmenaquinol. all-trans-Polyprenyl diphosphate + 1,4-Dihydroxy-2-naphthoate <=> Demethylmenaquinol + Diphosphate + CO2 (R10757, EC 2.5.1.74). Catalysed by 1,4-dihydroxy-2-naphthoate polyprenyltransferase: lse_1645.
Step 9: Demethylmenaquinol => Menaquinol. Demethylmenaquinol + S-Adenosyl-L-methionine <=> Menaquinol + S-Adenosyl-L-homocysteine (R09736, EC 2.1.1.163). Catalysed by demethylmenaquinone methyltransferase / 2-methoxy-6-polyprenyl-1,4-benzoquinol methylase: menH (lse_1917).

Heme biosynthesis, bacteria, glutamyl-tRNA => coproporphyrin III => heme (module M00926, complete in this genome):
Step 1: L-Glutamyl-tRNA(Glu) => (S)-4-Amino-5-oxopentanoate. L-Glutamyl-tRNA(Glu) + NADPH + H+ <=> (S)-4-Amino-5-oxopentanoate + tRNA(Glu) + NADP+ (R04109, EC 1.2.1.70). Catalysed by glutamyl-tRNA reductase: hemA (lse_1472).
Step 2: (S)-4-Amino-5-oxopentanoate => 5-Aminolevulinate. 5-Aminolevulinate <=> (S)-4-Amino-5-oxopentanoate (R02272, EC 5.4.3.8). Catalysed by glutamate-1-semialdehyde 2,1-aminomutase: hemL (lse_1468), gsaB (lse_1653).
Step 3: 5-Aminolevulinate => Porphobilinogen. 2 5-Aminolevulinate <=> Porphobilinogen + 2 H2O (R00036, EC 4.2.1.24). Catalysed by porphobilinogen synthase: hemB (lse_1469).
Step 4: Porphobilinogen => Hydroxymethylbilane. 4 Porphobilinogen + H2O <=> Hydroxymethylbilane + 4 Ammonia (R00084, EC 2.5.1.61). Catalysed by hydroxymethylbilane synthase: hemC (lse_1471).
Step 5: Hydroxymethylbilane => Uroporphyrinogen III. Hydroxymethylbilane <=> Uroporphyrinogen III + H2O (R03165, EC 4.2.1.75). Catalysed by uroporphyrinogen-III synthase: hemD (lse_1470); uroporphyrinogen III methyltransferase / synthase: lse_1080.
Step 6: Uroporphyrinogen III => Coproporphyrinogen III. Uroporphyrinogen III <=> Coproporphyrinogen III + 4 CO2 (R03197, EC 4.1.1.37). Catalysed by uroporphyrinogen decarboxylase: hemE (lse_2192).
Step 7: Coproporphyrinogen III => Coproporphyrin III. Coproporphyrinogen III + 3 Oxygen <=> Coproporphyrin III + 3 Hydrogen peroxide (R04178, EC 1.3.3.15). Catalysed by protoporphyrinogen/coproporphyrinogen III oxidase: hemG (lse_0785).
Step 8: Coproporphyrin III => Fe-coproporphyrin III. Fe-coproporphyrin III + 2 H+ <=> Coproporphyrin III + Fe2+ (R11329, EC 4.99.1.9). Catalysed by protoporphyrin/coproporphyrin ferrochelatase: hemH (lse_2191).
Step 9: Fe-coproporphyrin III => Heme. Fe-coproporphyrin III + 2 Hydrogen peroxide <=> Heme + 2 CO2 + 4 H2O (R11522, EC 1.3.98.5). Catalysed by hydrogen peroxide-dependent heme synthase: lse_2102.

Pyrimidine ribonucleotide biosynthesis, UMP => UDP/UTP,CDP/CTP (module M00052, complete in this genome):
Step 1: UMP <=> UDP. ATP + UMP <=> ADP + UDP (R00158, EC 2.7.4.22). Catalysed by uridylate kinase: pyrH (lse_1229).
Step 2: UDP <=> UTP. ATP + UDP <=> ADP + UTP (R00156, EC 2.7.4.6). Catalysed by nucleoside-diphosphate kinase: ndk (lse_1915).
Step 3: UTP => CTP. ATP + UTP + Ammonia <=> ADP + Orthophosphate + CTP (R00571, EC 6.3.4.2). Catalysed by CTP synthase: pyrG (lse_2465). Alternatively: ATP + UTP + L-Glutamine + H2O <=> ADP + Orthophosphate + CTP + L-Glutamate (R00573, EC 6.3.4.2). Catalysed by CTP synthase: pyrG.
Step 4: CTP <=> CDP. ATP + CDP <=> ADP + CTP (R00570, EC 2.7.4.6). Catalysed by nucleoside-diphosphate kinase: ndk.

NAD biosynthesis, aspartate => quinolinate => NAD (module M00115, complete in this genome):
Step 1: L-Aspartate => Iminoaspartate. L-Aspartate + Oxygen <=> Iminoaspartate + Hydrogen peroxide (R00481, EC 1.4.3.16). Catalysed by L-aspartate oxidase: nadB (lse_2005).
Step 2: Iminoaspartate => Quinolinate. Quinolinate + 2 H2O + Orthophosphate <=> Iminoaspartate + Glycerone phosphate (R04292, EC 2.5.1.72). Catalysed by quinolinate synthase: nadA (lse_2007).
Step 3: Quinolinate => Nicotinate D-ribonucleotide. Nicotinate D-ribonucleotide + Diphosphate + CO2 <=> Quinolinate + 5-Phospho-alpha-D-ribose 1-diphosphate (R03348, EC 2.4.2.19). Catalysed by nicotinate-nucleotide pyrophosphorylase (carboxylating): nadC (lse_2006).
Step 4: Nicotinate D-ribonucleotide => Deamino-NAD+. ATP + Nicotinate D-ribonucleotide <=> Diphosphate + Deamino-NAD+ (R03005, EC 2.7.7.18). Catalysed by nicotinate-nucleotide adenylyltransferase: nadD (lse_1403).
Step 5: Deamino-NAD+ => NAD+. ATP + Deamino-NAD+ + Ammonia <=> AMP + Diphosphate + NAD+ (R00189, EC 6.3.1.5). Catalysed by NAD+ synthase: nadE (lse_0983).

Pantothenate biosynthesis, valine/L-aspartate => pantothenate (module M00119, complete in this genome):
Step 1: L-Valine <=> 3-Methyl-2-oxobutanoic acid. L-Valine + 2-Oxoglutarate <=> 3-Methyl-2-oxobutanoic acid + L-Glutamate (R01214, EC 2.6.1.42). Catalysed by branched-chain amino acid aminotransferase: ilvE (lse_0881).
Step 2: 3-Methyl-2-oxobutanoic acid => 2-Dehydropantoate. 5,10-Methylenetetrahydrofolate + 3-Methyl-2-oxobutanoic acid + H2O <=> Tetrahydrofolate + 2-Dehydropantoate (R01226, EC 2.1.2.11). Catalysed by 3-methyl-2-oxobutanoate hydroxymethyltransferase: panB (lse_1888).
Step 3: 2-Dehydropantoate => (R)-Pantoate. (R)-Pantoate + NADP+ <=> 2-Dehydropantoate + NADPH + H+ (R02472, EC 1.1.1.169). Catalysed by 2-dehydropantoate 2-reductase: panE (lse_2026).
Step 4: New starting compound: L-Aspartate => beta-Alanine. L-Aspartate <=> beta-Alanine + CO2 (R00489, EC 4.1.1.11). Catalysed by aspartate 1-decarboxylase: panD (lse_1886).
Step 5: (R)-Pantoate + beta-Alanine => Pantothenate. ATP + (R)-Pantoate + beta-Alanine <=> AMP + Diphosphate + Pantothenate (R02473, EC 6.3.2.1). Catalysed by pantoate--beta-alanine ligase: panC (lse_1887).

Coenzyme A biosynthesis, pantothenate => CoA (module M00120, complete in this genome):
Step 1: Pantothenate => D-4'-Phosphopantothenate. ATP + Pantothenate <=> ADP + D-4'-Phosphopantothenate (R03018, EC 2.7.1.33). Catalysed by type I pantothenate kinase: coaA (lse_0820); type III pantothenate kinase: lse_0207.
Step 2: D-4'-Phosphopantothenate => (R)-4'-Phosphopantothenoyl-L-cysteine. CTP + D-4'-Phosphopantothenate + L-Cysteine <=> CMP + Diphosphate + (R)-4'-Phosphopantothenoyl-L-cysteine (R04231, EC 6.3.2.5). Catalysed by phosphopantothenoylcysteine decarboxylase / phosphopantothenate---cysteine ligase: coaBC (lse_1805).
Step 3: (R)-4'-Phosphopantothenoyl-L-cysteine => Pantetheine 4'-phosphate. (R)-4'-Phosphopantothenoyl-L-cysteine <=> Pantetheine 4'-phosphate + CO2 (R03269, EC 4.1.1.36). Catalysed by phosphopantothenoylcysteine decarboxylase / phosphopantothenate---cysteine ligase: coaBC.
Step 4: Pantetheine 4'-phosphate => Dephospho-CoA. ATP + Pantetheine 4'-phosphate <=> Diphosphate + Dephospho-CoA (R03035, EC 2.7.7.3). Catalysed by pantetheine-phosphate adenylyltransferase: coaD (lse_2032).
Step 5: Dephospho-CoA => CoA. ATP + Dephospho-CoA <=> ADP + CoA (R00130, EC 2.7.1.24). Catalysed by dephospho-CoA kinase: coaE (lse_1478).

Molybdenum cofactor biosynthesis, GTP => molybdenum cofactor (module M00880, complete in this genome):
Step 1: GTP => (8S)-3',8-Cyclo-7,8-dihydroguanosine 5'-triphosphate. GTP + S-Adenosyl-L-methionine + Reduced acceptor <=> (8S)-3',8-Cyclo-7,8-dihydroguanosine 5'-triphosphate + 5'-Deoxyadenosine + L-Methionine + Acceptor (R09394, EC 4.1.99.22). Catalysed by GTP 3',8-cyclase: moaA (lse_0942).
Step 2: (8S)-3',8-Cyclo-7,8-dihydroguanosine 5'-triphosphate => Precursor Z. (8S)-3',8-Cyclo-7,8-dihydroguanosine 5'-triphosphate + H2O <=> Precursor Z + Diphosphate (R11372, EC 4.6.1.17). Catalysed by cyclic pyranopterin monophosphate synthase: moaC (lse_0941).
Step 3: Precursor Z => Molybdopterin. Precursor Z + 2 Thiocarboxy-[sulfur-carrier protein] <=> Molybdopterin + 2 Sulfur-carrier protein (R09395, EC 2.8.1.12). Catalysed by molybdopterin synthase catalytic subunit: moaE (lse_0939).
Step 4: Molybdopterin => Adenylated molybdopterin. ATP + Molybdopterin <=> Diphosphate + Adenylated molybdopterin (R09726, EC 2.7.7.75). Catalysed by molybdopterin adenylyltransferase: moaB (lse_0943).
Step 5: Adenylated molybdopterin => Molybdoenzyme molybdenum cofactor. Adenylated molybdopterin + Molybdate <=> Molybdoenzyme molybdenum cofactor + AMP + H2O (R09735, EC 2.10.1.1). Catalysed by molybdopterin molybdotransferase: moeA (lse_0937).

Adenine ribonucleotide biosynthesis, IMP => ADP,ATP (module M00049, complete in this genome):
Step 1: IMP => N6-(1,2-Dicarboxyethyl)-AMP. GTP + IMP + L-Aspartate <=> GDP + Orthophosphate + N6-(1,2-Dicarboxyethyl)-AMP (R01135, EC 6.3.4.4). Catalysed by adenylosuccinate synthase: purA (lse_0044).
Step 2: N6-(1,2-Dicarboxyethyl)-AMP => AMP. N6-(1,2-Dicarboxyethyl)-AMP <=> Fumarate + AMP (R01083, EC 4.3.2.2). Catalysed by adenylosuccinate lyase: purB (lse_1745).
Step 3: AMP => ADP. ATP + AMP <=> 2 ADP (R00127, EC 2.7.4.3). Catalysed by adenylate kinase: adk (lse_2516).
Step 4: ADP => ATP. ATP + NDP <=> ADP + Nucleoside triphosphate (R00331, EC 2.7.4.6). Catalysed by nucleoside-diphosphate kinase: ndk.

C1-unit interconversion, prokaryotes (module M00140, complete in this genome):
Step 1: Tetrahydrofolate => 5,10-Methylenetetrahydrofolate. 5,10-Methylenetetrahydrofolate + Glycine + H2O <=> Tetrahydrofolate + L-Serine (R00945, EC 2.1.2.1). Catalysed by glycine hydroxymethyltransferase: glyA (lse_2440).
Step 2: 5,10-Methylenetetrahydrofolate <=> 5,10-Methenyltetrahydrofolate. 5,10-Methylenetetrahydrofolate + NADP+ <=> 5,10-Methenyltetrahydrofolate + NADPH (R01220, EC 1.5.1.5). Catalysed by methylenetetrahydrofolate dehydrogenase (NADP+) / methenyltetrahydrofolate cyclohydrolase: folD (lse_1276).
Step 3: 5,10-Methenyltetrahydrofolate <=> 10-Formyltetrahydrofolate. 5,10-Methenyltetrahydrofolate + H2O <=> 10-Formyltetrahydrofolate + H+ (R01655, EC 3.5.4.9). Catalysed by methylenetetrahydrofolate dehydrogenase (NADP+) / methenyltetrahydrofolate cyclohydrolase: folD.
Step 4: 10-Formyltetrahydrofolate => Tetrahydrofolate. Tetrahydrofolate + Formate + ATP <=> ADP + Orthophosphate + 10-Formyltetrahydrofolate (R00943, EC 6.3.4.3). Catalysed by formate--tetrahydrofolate ligase: fhs (lse_1860).

Heme biosynthesis, plants and bacteria, glutamate => heme (module M00121, partly present):
Step 1: L-Glutamate => L-Glutamyl-tRNA(Glu). tRNA(Glu) + L-Glutamate + ATP <=> L-Glutamyl-tRNA(Glu) + Diphosphate + AMP (R05578, EC 6.1.1.24). Catalysed by nondiscriminating glutamyl-tRNA synthetase: gltX (lse_0222).
Step 2: L-Glutamyl-tRNA(Glu) => (S)-4-Amino-5-oxopentanoate. Reaction R04109 (hemA), as in step 1 of module M00926.
Step 3: (S)-4-Amino-5-oxopentanoate => 5-Aminolevulinate. Reaction R02272 (hemL, gsaB), as in step 2 of module M00926.
Step 4: 5-Aminolevulinate => Porphobilinogen. Reaction R00036 (hemB), as in step 3 of module M00926.
Step 5: Porphobilinogen => Hydroxymethylbilane. Reaction R00084 (hemC), as in step 4 of module M00926.
Step 6: Hydroxymethylbilane => Uroporphyrinogen III. Reaction R03165 (hemD, lse_1080), as in step 5 of module M00926.
Step 7: Uroporphyrinogen III => Coproporphyrinogen III. Reaction R03197 (hemE), as in step 6 of module M00926.
Step 8: Coproporphyrinogen III => Protoporphyrinogen IX. Coproporphyrinogen III + 2 S-Adenosyl-L-methionine <=> Protoporphyrinogen IX + 2 CO2 + 2 L-Methionine + 2 5'-Deoxyadenosine (R06895, EC 1.3.98.3). Catalysed by oxygen-independent coproporphyrinogen III oxidase: hemN (lse_1393).
Step 9: Protoporphyrinogen IX => Protoporphyrin. Protoporphyrinogen IX + 3 Oxygen <=> Protoporphyrin + 3 Hydrogen peroxide (R03222, EC 1.3.3.4). Catalysed by protoporphyrinogen/coproporphyrinogen III oxidase: hemG.
Step 10: Protoporphyrin => Heme. Protoporphyrin + Fe2+ <=> Heme + 2 H+ (R00310, EC 4.98.1.1). Catalysed by protoporphyrin/coproporphyrin ferrochelatase: hemH.

Cobalamin biosynthesis, cobyrinate a,c-diamide => cobalamin (module M00122, partly present):
Step 1: Cob(II)yrinate a,c diamide => Adenosyl cobyrinate a,c diamide. 2 ATP + 2 Cob(II)yrinate a,c diamide + [Reduced NADPH---hemoprotein reductase] <=> 2 Triphosphate + 2 Adenosyl cobyrinate a,c diamide + [Oxidized NADPH---hemoprotein reductase] (R12184, EC 2.5.1.17). Catalysed by cob(I)alamin adenosyltransferase: lse_1088.
Step 2: Adenosyl cobyrinate a,c diamide => Adenosyl cobyrinate hexaamide. Adenosyl cobyrinate a,c diamide + 4 L-Glutamine + 4 ATP + 4 H2O <=> Adenosyl cobyrinate hexaamide + 4 L-Glutamate + 4 Orthophosphate + 4 ADP (R05225, EC 6.3.5.10). Catalysed by adenosylcobyric acid synthase: cbiP (lse_1087).
Step 3: Adenosyl cobyrinate hexaamide => Adenosyl cobinamide. ATP + Adenosyl cobyrinate hexaamide + (R)-1-Aminopropan-2-ol <=> ADP + Orthophosphate + Adenosyl cobinamide (R07302, EC 6.3.1.10). Catalysed by adenosylcobinamide-phosphate synthase: cbiB (lse_1071).
Step 4: Adenosyl cobinamide => Adenosyl cobinamide phosphate. Adenosyl cobinamide + ATP <=> Adenosyl cobinamide phosphate + ADP (R05221, EC 2.7.1.156). Catalysed by adenosylcobinamide kinase / adenosylcobinamide-phosphate guanylyltransferase: cobU (lse_1025). Alternatively: Adenosyl cobinamide + GTP <=> Adenosyl cobinamide phosphate + GDP (R06558, EC 2.7.1.156). Catalysed by adenosylcobinamide kinase / adenosylcobinamide-phosphate guanylyltransferase: cobU.
* Alternative to steps 3-4: Adenosyl cobyrinate hexaamide => Adenosyl cobinamide phosphate. Adenosyl cobyrinate hexaamide + D-1-Aminopropan-2-ol O-phosphate + ATP <=> Adenosyl cobinamide phosphate + ADP + Orthophosphate (R06529, EC 6.3.1.10). Catalysed by adenosylcobinamide-phosphate synthase: cbiB.
Step 5: Adenosyl cobinamide phosphate => Adenosine-GDP-cobinamide. Adenosyl cobinamide phosphate + GTP <=> Adenosine-GDP-cobinamide + Diphosphate (R05222, EC 2.7.7.62). Catalysed by adenosylcobinamide kinase / adenosylcobinamide-phosphate guanylyltransferase: cobU.
Step 6: New starting compound: Dimethylbenzimidazole => N1-(5-Phospho-alpha-D-ribosyl)-5,6-dimethylbenzimidazole. Reaction R04148. No gene is listed for this step.
Step 7: N1-(5-Phospho-alpha-D-ribosyl)-5,6-dimethylbenzimidazole => alpha-Ribazole. N1-(5-Phospho-alpha-D-ribosyl)-5,6-dimethylbenzimidazole + H2O <=> alpha-Ribazole + Orthophosphate (R04594, EC 3.1.3.73). Catalysed by alpha-ribazole phosphatase: lse_1027.
Step 8: Adenosine-GDP-cobinamide + alpha-Ribazole => Cobamide coenzyme. Cobamide coenzyme + GMP <=> Adenosine-GDP-cobinamide + alpha-Ribazole (R05223, EC 2.7.8.26). Catalysed by adenosylcobinamide-GDP ribazoletransferase: cobS (lse_1026).

Pimeloyl-ACP biosynthesis, BioC-BioH pathway, malonyl-ACP => pimeloyl-ACP (module M00572, partly present):
Step 1: Malonyl-[acyl-carrier protein] => Malonyl-[acp] methyl ester. Reaction R09543. No gene is listed for this step.
Step 2: Malonyl-[acp] methyl ester => 3-Ketoglutaryl-[acp] methyl ester. Malonyl-[acp] methyl ester + Malonyl-[acyl-carrier protein] <=> 3-Ketoglutaryl-[acp] methyl ester + CO2 + Acyl-carrier protein (R10115, EC 2.3.1.179). Catalysed by 3-oxoacyl-[acyl-carrier-protein] synthase II: fabF (lse_2181).
Step 3: 3-Ketoglutaryl-[acp] methyl ester => 3-Hydroxyglutaryl-[acp] methyl ester. 3-Ketoglutaryl-[acp] methyl ester + NADPH + H+ <=> 3-Hydroxyglutaryl-[acp] methyl ester + NADP+ (R10116, EC 1.1.1.100). Catalysed by 3-oxoacyl-[acyl-carrier protein] reductase: lse_1311, fabG (lse_1787).
Step 4: 3-Hydroxyglutaryl-[acp] methyl ester => Enoylglutaryl-[acp] methyl ester. 3-Hydroxyglutaryl-[acp] methyl ester <=> Enoylglutaryl-[acp] methyl ester + H2O (R10117, EC 4.2.1.59). Catalysed by 3-hydroxyacyl-[acyl-carrier-protein] dehydratase: fabZ (lse_2424).
Step 5: Enoylglutaryl-[acp] methyl ester => Glutaryl-[acp] methyl ester. Enoylglutaryl-[acp] methyl ester + NADPH + H+ <=> Glutaryl-[acp] methyl ester + NADP+ (R10118, EC 1.3.1.10). Catalysed by enoyl-[acyl-carrier protein] reductase I: fabI (lse_0872).
Step 6: Glutaryl-[acp] methyl ester => 3-Ketopimeloyl-[acp] methyl ester. Glutaryl-[acp] methyl ester + Malonyl-[acyl-carrier protein] <=> 3-Ketopimeloyl-[acp] methyl ester + CO2 + Acyl-carrier protein (R10119, EC 2.3.1.179). Catalysed by 3-oxoacyl-[acyl-carrier-protein] synthase II: fabF.
Step 7: 3-Ketopimeloyl-[acp] methyl ester => 3-Hydroxypimeloyl-[acp] methyl ester. 3-Ketopimeloyl-[acp] methyl ester + NADPH + H+ <=> 3-Hydroxypimeloyl-[acp] methyl ester + NADP+ (R10120, EC 1.1.1.100). Catalysed by 3-oxoacyl-[acyl-carrier protein] reductase: lse_1311, fabG.
Step 8: 3-Hydroxypimeloyl-[acp] methyl ester => Enoylpimeloyl-[acp] methyl ester. 3-Hydroxypimeloyl-[acp] methyl ester <=> Enoylpimeloyl-[acp] methyl ester + H2O (R10121, EC 4.2.1.59). Catalysed by 3-hydroxyacyl-[acyl-carrier-protein] dehydratase: fabZ.
Step 9: Enoylpimeloyl-[acp] methyl ester => Pimeloyl-[acyl-carrier protein] methyl ester. Enoylpimeloyl-[acp] methyl ester + NADPH + H+ <=> Pimeloyl-[acyl-carrier protein] methyl ester + NADP+ (R10122, EC 1.3.1.10). Catalysed by enoyl-[acyl-carrier protein] reductase I: fabI.
Step 10: Pimeloyl-[acyl-carrier protein] methyl ester => Pimeloyl-[acyl-carrier protein]. Reaction R09725. No gene is listed for this step.

Cobalamin biosynthesis, aerobic, uroporphyrinogen III => precorrin 2 => cobyrinate a,c-diamide (module M00925, partly present):
Step 1: Uroporphyrinogen III => Precorrin 2. Reaction R03194 (lse_1080), as in step 1 of module M00924.
Step 2: Precorrin 2 => Precorrin 3A. S-Adenosyl-L-methionine + Precorrin 2 <=> S-Adenosyl-L-homocysteine + Precorrin 3A + H+ (R03948, EC 2.1.1.130). Catalysed by precorrin-2/cobalt-factor-2 C20-methyltransferase: cbiL.
Step 3: Precorrin 3A => Precorrin 3B. Reaction R05217. No gene is listed for this step.
Step 4: Precorrin 3B => Precorrin 4. S-Adenosyl-L-methionine + Precorrin 3B <=> S-Adenosyl-L-homocysteine + Precorrin 4 (R05180, EC 2.1.1.131). Catalysed by precorrin-3B C17-methyltransferase / cobalt-factor III methyltransferase: cbiH.
Step 5: Precorrin 4 => Precorrin 5. S-Adenosyl-L-methionine + Precorrin 4 <=> S-Adenosyl-L-homocysteine + Precorrin 5 (R05181, EC 2.1.1.133). Catalysed by precorrin-4/cobalt-precorrin-4 C11-methyltransferase: cbiF.
Step 6: Precorrin 5 => Precorrin 6X. Reaction R05219. No gene is listed for this step.
Step 7: Precorrin 6X => Precorrin 6Y. Precorrin 6Y + NADP+ <=> Precorrin 6X + NADPH + H+ (R05150, EC 1.3.1.54). Catalysed by precorrin-6A/cobalt-precorrin-6A reductase: cbiJ.
Step 8: Precorrin 6Y => Precorrin 8X. Reaction R05149. No gene is listed for this step.
Step 9: Precorrin 8X <=> Hydrogenobyrinate (R05177, EC 5.4.99.61). Catalysed by precorrin-8X/cobalt-precorrin-8 methylmutase: cbiC.
Step 10: Hydrogenobyrinate => Hydrogenobyrinate a,c diamide. Hydrogenobyrinate + 2 L-Glutamine + 2 ATP + 2 H2O <=> Hydrogenobyrinate a,c diamide + 2 Orthophosphate + 2 L-Glutamate + 2 ADP (R05224, EC 6.3.5.9). Catalysed by cobyrinic acid a,c-diamide synthase: cbiA.
Step 11: Hydrogenobyrinate a,c diamide => Cob(II)yrinate a,c diamide. Reaction R05227. No gene is listed for this step.

De novo pyrimidine biosynthesis, glutamine (+ PRPP) => UMP (module M00051, partly present):
Step 1: L-Glutamine => Carbamoyl phosphate. 2 ATP + L-Glutamine + HCO3- + H2O <=> 2 ADP + Orthophosphate + L-Glutamate + Carbamoyl phosphate (R00575, EC 6.3.5.5). Catalysed by carbamoyl-phosphate synthase large subunit: carB (lse_1815); carbamoyl-phosphate synthase small subunit: carA (lse_1816).
Step 2: Carbamoyl phosphate => N-Carbamoyl-L-aspartate. Carbamoyl phosphate + L-Aspartate <=> Orthophosphate + N-Carbamoyl-L-aspartate (R01397, EC 2.1.3.2). Catalysed by aspartate carbamoyltransferase catalytic subunit: pyrB (lse_1818).
Step 3: N-Carbamoyl-L-aspartate => (S)-Dihydroorotate. (S)-Dihydroorotate + H2O <=> N-Carbamoyl-L-aspartate (R01993, EC 3.5.2.3). Catalysed by dihydroorotase: pyrC (lse_1817).
Step 4: (S)-Dihydroorotate => Orotate. (S)-Dihydroorotate + NAD+ <=> Orotate + H+ + NADH (R01869, EC 1.3.1.14). Catalysed by dihydroorotate dehydrogenase electron transfer subunit: pyrDII (lse_1814); dihydroorotate dehydrogenase (NAD+) catalytic subunit: pyrD (lse_1813).
Step 5: Orotate + 5-Phospho-alpha-D-ribose 1-diphosphate => Orotidine 5'-phosphate. Orotidine 5'-phosphate + Diphosphate <=> Orotate + 5-Phospho-alpha-D-ribose 1-diphosphate (R01870, EC 2.4.2.10). Catalysed by orotate phosphoribosyltransferase: pyrE (lse_1811).
Step 6: Orotidine 5'-phosphate => UMP. Orotidine 5'-phosphate <=> UMP + CO2 (R00965, EC 4.1.1.23). Catalysed by orotidine-5'-phosphate decarboxylase: pyrF (lse_1812).

Glutathione biosynthesis, glutamate => glutathione (module M00118, partly present):
Step 1: L-Glutamate => gamma-L-Glutamyl-L-cysteine. ATP + L-Glutamate + L-Cysteine <=> ADP + Orthophosphate + gamma-L-Glutamyl-L-cysteine (R00894, EC 6.3.2.2). Catalysed by glutamate---cysteine ligase: lse_2682.
Step 2: gamma-L-Glutamyl-L-cysteine => Glutathione. ATP + gamma-L-Glutamyl-L-cysteine + Glycine <=> ADP + Orthophosphate + Glutathione (R00497, EC 6.3.2.3). Catalysed by glutamate---cysteine ligase / glutathione synthase: lse_2682.

Further reactions:
* 5-Amino-6-(5'-phospho-D-ribitylamino)uracil => 5-Amino-6-(1-D-ribitylamino)uracil. 5-Amino-6-(5'-phospho-D-ribitylamino)uracil + H2O <=> 5-Amino-6-(1-D-ribitylamino)uracil + Orthophosphate (R07280, EC 3.1.3.104). Catalysed by 5-amino-6-(5-phospho-D-ribitylamino)uracil phosphatase: lse_2242.
* Riboflavin => FMN. ATP + Riboflavin <=> ADP + FMN (R00549, EC 2.7.1.26). Catalysed by riboflavin kinase / FMN adenylyltransferase: ribC (lse_1245).
* FMN => FAD. ATP + FMN <=> Diphosphate + FAD (R00161, EC 2.7.7.2). Catalysed by riboflavin kinase / FMN adenylyltransferase: ribC.
* Adenylyl-[sulfur-carrier protein] => Thiocarboxy-[sulfur-carrier protein]. [Enzyme]-S-sulfanylcysteine + Adenylyl-[sulfur-carrier protein] + Reduced acceptor <=> AMP + Thiocarboxy-[sulfur-carrier protein] + [Enzyme]-cysteine + Acceptor (R07461, EC 2.8.1.4). Catalysed by tRNA uracil 4-sulfurtransferase: thiI (lse_1508).
* 2-Methoxy-6-all-trans-polyprenyl-1,4-benzoquinol => 5-Methoxy-2-methyl-3-(all-trans-polyprenyl)benzene-1,4-diol. S-Adenosyl-L-methionine + 2-Methoxy-6-all-trans-polyprenyl-1,4-benzoquinol <=> S-Adenosyl-L-homocysteine + 5-Methoxy-2-methyl-3-(all-trans-polyprenyl)benzene-1,4-diol (R09737, EC 2.1.1.201). Catalysed by demethylmenaquinone methyltransferase / 2-methoxy-6-polyprenyl-1,4-benzoquinol methylase: menH.
* D-Fructose 6-phosphate => D-Mannose 6-phosphate. D-Mannose 6-phosphate <=> D-Fructose 6-phosphate (R00772, EC 5.3.1.8). Catalysed by mannose-6-phosphate isomerase: manA (lse_2099).
* 7,8-Dihydroneopterin => 6-(Hydroxymethyl)-7,8-dihydropterin. 7,8-Dihydroneopterin <=> Glycolaldehyde + 6-(Hydroxymethyl)-7,8-dihydropterin (R03504, EC 4.1.2.25). Catalysed by 7,8-dihydroneopterin aldolase/epimerase/oxygenase: folB (lse_0211).
* 6-(Hydroxymethyl)-7,8-dihydropterin => Dihydropteroate. 6-(Hydroxymethyl)-7,8-dihydropterin + 4-Aminobenzoate <=> Dihydropteroate + H2O (R03066, EC 2.5.1.15). Catalysed by dihydropteroate synthase: folP (lse_0210).
* 6-Hydroxymethyl-7,8-dihydropterin diphosphate => Dihydropteroate. 6-Hydroxymethyl-7,8-dihydropterin diphosphate + 4-Aminobenzoate <=> Diphosphate + Dihydropteroate (R03067, EC 2.5.1.15). Catalysed by dihydropteroate synthase: folP.
* Dihydropteroate => Dihydrofolate. ATP + Dihydropteroate + L-Glutamate <=> ADP + Orthophosphate + Dihydrofolate (R02237, EC 6.3.2.12, 6.3.2.17). Catalysed by dihydrofolate synthase / folylpolyglutamate synthase: folC (lse_1466).
* Dihydrofolate <=> Tetrahydrofolate. Tetrahydrofolate + NAD+ <=> Dihydrofolate + NADH + H+ (R00936, EC 1.5.1.3). Catalysed by dihydrofolate reductase: folA (lse_1857).
* Dihydrofolate <=> Tetrahydrofolate. Tetrahydrofolate + NADP+ <=> Dihydrofolate + NADPH + H+ (R00939, EC 1.5.1.3). Catalysed by dihydrofolate reductase: folA.
* D-Glucose 1-phosphate => UDP-glucose. UTP + D-Glucose 1-phosphate <=> Diphosphate + UDP-glucose (R00289, EC 2.7.7.9). Catalysed by UTP--glucose-1-phosphate uridylyltransferase: galU (lse_0968).
* 2-Oxo-3-hydroxy-4-phosphobutanoate <=> O-Phospho-4-hydroxy-L-threonine. O-Phospho-4-hydroxy-L-threonine + 2-Oxoglutarate <=> 2-Oxo-3-hydroxy-4-phosphobutanoate + L-Glutamate (R05085, EC 2.6.1.52). Catalysed by phosphoserine aminotransferase: serC (lse_2706).
* Thiamine => Thiamin diphosphate. ATP + Thiamine <=> AMP + Thiamin diphosphate (R00619, EC 2.7.6.2). Catalysed by thiamine pyrophosphokinase: lse_1797.
* D-Ribose 5-phosphate + D-Glyceraldehyde 3-phosphate + L-Glutamine => Pyridoxal phosphate. D-Ribose 5-phosphate + D-Glyceraldehyde 3-phosphate + L-Glutamine <=> Pyridoxal phosphate + L-Glutamate + 3 H2O + Orthophosphate (R10089, EC 4.3.3.6). Catalysed by pyridoxal 5'-phosphate synthase pdxS subunit: lse_2091; pyridoxal 5'-phosphate synthase pdxT subunit: lse_2092.
* Chorismate => 4-Amino-4-deoxychorismate. Chorismate + L-Glutamine <=> 4-Amino-4-deoxychorismate + L-Glutamate (R01716, EC 2.6.1.85). Catalysed by para-aminobenzoate synthetase / 4-amino-4-deoxychorismate lyase: pabB (lse_2663).
* 4-Amino-4-deoxychorismate => 4-Aminobenzoate. 4-Amino-4-deoxychorismate <=> 4-Aminobenzoate + Pyruvate (R05553, EC 4.1.3.38). Catalysed by para-aminobenzoate synthetase / 4-amino-4-deoxychorismate lyase: pabB.
* Phylloquinone => Phylloquinol. Phylloquinone + NADH + H+ <=> Phylloquinol + NAD+ (R03816, EC 1.6.5.2). Catalysed by NAD(P)H dehydrogenase (quinone): lse_1004.
* Heme => Heme O. Heme + H2O + trans,trans-Farnesyl diphosphate <=> Heme O + Diphosphate (R07411, EC 2.5.1.141). Catalysed by heme o synthase: ctaB (lse_2037).
* Heme O => Heme A. Heme O + H2O + 2 Acceptor <=> Heme A + 2 Reduced acceptor (R07412, EC 1.17.99.9). Catalysed by heme a synthase: ctaA (lse_2038).
* GTP => 7,8-Dihydroneopterin 3'-triphosphate. GTP + H2O <=> 7,8-Dihydroneopterin 3'-triphosphate + Formate (R00424, EC 3.5.4.16). Catalysed by GTP cyclohydrolase IA: lse_1919.
* Menaquinone => Menaquinol. Menaquinone + H+ + NADH <=> Menaquinol + NAD+ (R02964, EC 1.6.5.2). Catalysed by NAD(P)H dehydrogenase (quinone): lse_1004.
* NAD+ => NADP+. ATP + NAD+ <=> ADP + NADP+ (R00104, EC 2.7.1.23). Catalysed by NAD+ kinase: ppnK (lse_0870), lse_1502.
* Dihydrofolate <=> Folate. Dihydrofolate + NAD+ <=> Folate + NADH + H+ (R02235, EC 1.5.1.3). Catalysed by dihydrofolate reductase: folA.
* Folate => Tetrahydrofolate. Tetrahydrofolate + 2 NAD+ <=> Folate + 2 NADH + 2 H+ (R00937, EC 1.5.1.3). Catalysed by dihydrofolate reductase: folA.
* Tetrahydrofolate <=> THF-L-glutamate. ATP + Tetrahydrofolate + L-Glutamate <=> ADP + Orthophosphate + THF-L-glutamate (R00942, EC 6.3.2.17). Catalysed by dihydrofolate synthase / folylpolyglutamate synthase: folC.
* Folate => Tetrahydrofolate. Tetrahydrofolate + 2 NADP+ <=> Folate + 2 NADPH + 2 H+ (R00940, EC 1.5.1.3). Catalysed by dihydrofolate reductase: folA.
* Dihydrofolate <=> Folate. Dihydrofolate + NADP+ <=> Folate + NADPH + H+ (R02236, EC 1.5.1.3). Catalysed by dihydrofolate reductase: folA.
* Enzyme N6-(dihydrolipoyl)lysine <=> Enzyme N6-(lipoyl)lysine. Enzyme N6-(dihydrolipoyl)lysine + NAD+ <=> Enzyme N6-(lipoyl)lysine + NADH + H+ (R07618, EC 1.8.1.4). Catalysed by dihydrolipoyl dehydrogenase: pdhD (lse_0949), lse_1287.
* Pyridoxal <=> Pyridoxal phosphate. ATP + Pyridoxal <=> ADP + Pyridoxal phosphate (R00174, EC 2.7.1.35). Catalysed by pyridoxine kinase: thiD (lse_0576).
* L-Methionine => S-Adenosyl-L-methionine. Orthophosphate + Diphosphate + S-Adenosyl-L-methionine <=> ATP + L-Methionine + H2O (R00177, EC 2.5.1.6). Catalysed by S-adenosylmethionine synthetase: lse_1137, metK (lse_1586).
* Nicotinamide => Nicotinate. Nicotinamide + H2O <=> Nicotinate + Ammonia (R01268, EC 3.5.1.19). Catalysed by nicotinamidase/pyrazinamidase: lse_2478.
* Nicotinate => Nicotinate D-ribonucleotide. Nicotinate D-ribonucleotide + Diphosphate + ADP + Orthophosphate <=> Nicotinate + 5-Phospho-alpha-D-ribose 1-diphosphate + ATP + H2O + H+ (R01724, EC 6.3.4.21). Catalysed by nicotinate phosphoribosyltransferase: lse_0982.
* Cob(I)alamin => Cobamide coenzyme. ATP + Cob(I)alamin <=> Triphosphate + Cobamide coenzyme (R01492, EC 2.5.1.154, 2.5.1.17). Catalysed by cob(I)alamin adenosyltransferase: lse_1088; ethanolamine utilization cobalamin adenosyltransferase: eutT (lse_1060).
* Pyridoxine <=> Pyridoxine phosphate. ATP + Pyridoxine <=> ADP + Pyridoxine phosphate (R01909, EC 2.7.1.35). Catalysed by pyridoxine kinase: thiD.
* L-Cysteine => [Enzyme]-S-sulfanylcysteine. [Enzyme]-cysteine + L-Cysteine <=> [Enzyme]-S-sulfanylcysteine + L-Alanine (R07460, EC 2.8.1.7). Catalysed by cysteine desulfurase: lse_1428, lse_1509, iscS (lse_2004).
* Octanoic acid => [Lipoyl-carrier protein E2]-N6-octanoyl-L-lysine. ATP + Octanoic acid + Lipoyl-carrier protein E2 <=> [Lipoyl-carrier protein E2]-N6-octanoyl-L-lysine + AMP + Diphosphate (R12429, EC 6.3.1.20). Catalysed by lipoate---protein ligase: lse_0660, lse_0829.
* 7,8-Dihydrobiopterin => Tetrahydrobiopterin. Tetrahydrobiopterin + NADP+ <=> 7,8-Dihydrobiopterin + NADPH + H+ (R11765, EC 1.5.1.3). Catalysed by dihydrofolate reductase: folA.
* THF-polyglutamate <=> THF-polyglutamate. ATP + THF-polyglutamate(n) + L-Glutamate <=> ADP + Orthophosphate + THF-polyglutamate(n+1) (R04241, EC 6.3.2.17). Catalysed by dihydrofolate synthase / folylpolyglutamate synthase: folC.

Other genes on the map:
* folK (lse_0212): 2-amino-4-hydroxy-6-hydroxymethyldihydropteridinepyrophosphokinase [K00950; EC 2.7.6.3]

Modules complete in this genome:
* Adenine ribonucleotide biosynthesis, IMP => ADP,ATP (M00049)
* Pyrimidine ribonucleotide biosynthesis, UMP => UDP/UTP,CDP/CTP (M00052)
* C1-unit interconversion, prokaryotes (M00140)
* NAD biosynthesis, aspartate => quinolinate => NAD (M00115)
* Menaquinone biosynthesis, chorismate (+ polyprenyl-PP) => menaquinol (M00116)
* Pantothenate biosynthesis, valine/L-aspartate => pantothenate (M00119)
* Coenzyme A biosynthesis, pantothenate => CoA (M00120)
* Molybdenum cofactor biosynthesis, GTP => molybdenum cofactor (M00880)
* Heme biosynthesis, bacteria, glutamyl-tRNA => coproporphyrin III => heme (M00926)
* Pyridoxal phosphate biosynthesis, R5P + glyceraldehyde-3P + glutamine => pyridoxal-P (M00916)
* Cobalamin biosynthesis, anaerobic, uroporphyrinogen III => sirohydrochlorin => cobyrinate a,c-diamide (M00924)
